L-aspartate degradation II (aerobic) in an organism or community that the file does not name
Subsystem of GCA_003086375-draft (mjrimon/Sulfolobus-panGEM), a genome-scale metabolic model of an organism or community that the file does not name. It holds 4 reactions and 3 genes.

1. L-Glutamate:ammonia ligase (ADP-forming) (rxn00187_c0), EC 6.3.1.2
   NH3 + ATP + L-Glutamate -> H+ + ADP + Phosphate + L-Glutamine  (cytosol)
   Genes: PVU69373.1 or PVU70516.1

2. L-Aspartate ammonia-lyase (rxn00347_c0), EC 4.3.1.1
   L-Aspartate -> NH3 + Fumarate  (cytosol)
   Genes: PVU70600.1

3. glutamine synthetase, putative (rxn31278_c0), EC 6.3.1.2
   NH3 + ATP + Undecaprenyl-diphospho-N-acetylmuramoyl-(N-acetylglucosamine)-L-alanyl-D-glutamyl-L-lysyl-D-alanyl-D-alanine -> H+ + ADP + Phosphate + Undecaprenyl-diphospho-N-acetylmuramoyl-(N-acetylglucosamine)-L-alanyl-D-glutaminyl-L-lysyl-D-alanyl-D-alanine  (cytosol)
   Genes: PVU69373.1 or PVU70516.1

4. glutamine synthetase, putative (rxn31279_c0), EC 6.3.1.2
   NH3 + ATP + Undecaprenyl-diphospho-N-acetylmuramoyl--N-acetylglucosamine-L-ala-D-glu-meso-2-6-diaminopimeloyl-D-ala-D-ala -> H+ + ADP + Phosphate + Undecaprenyl-diphospho-N-acetylmuramoyl-(N-acetylglucosamine)-L-alanyl-D-glutaminyl-meso-2,6-diaminopimeloyl-D-alanyl-D-alanine  (cytosol)
   Genes: PVU69373.1 or PVU70516.1

Genes: PVU69373.1, PVU70516.1, PVU70600.1